One subsystem of Methylacidiphylum fumariolicum Pic - GEMv1.0.2 (asaldivar93/teaching_m_models), a genome-scale metabolic model of an organism or community that the file does not name: 18 reactions and 17 genes.
The model file names no subsystems; reactions are grouped by the subsystem or pathway that their identifiers have in BiGG, VMH, KEGG or MetaCyc, so a group may be only a fragment of its pathway.

1. Potassium ABC transporter (periplasm), EC 7.2.2.6
   ATP [cytosol] + K+ [periplasm] + H2O [cytosol] => ADP [cytosol] + K+ [cytosol] + H+ [cytosol] + phosphate [cytosol]
   Genes: KZZ20_RS05185

2. Magnesium (Mg+2) ABC transporter (ubtake, periplasm), EC 7.2.2.14
   ATP [cytosol] + Mg2+ [periplasm] + H2O [cytosol] => ADP [cytosol] + Mg2+ [cytosol] + H+ [cytosol] + phosphate [cytosol]
   Genes: KZZ20_RS03345

3. Sulfate transport in via proton symport (periplasm to cytoplasm)
   sulfate [periplasm] => sulfate [cytosol]
   Genes: KZZ20_RS07015

4. Potassium transport in via proton symport (periplasm)
   K+ [periplasm] + H+ [periplasm] => K+ [cytosol] + H+ [cytosol]
   Genes: KZZ20_RS00745 Closed in the default model.

5. Zinc (Zn+2) transport out via proton antiport (periplasm)
   H+ [cytosol] + Zn2+ [periplasm] => H+ [periplasm] + Zn2+ [cytosol]
   Genes: KZZ20_RS09610 or KZZ20_RS09435 Closed in the default model.

6. Magnesium (Mg+2) transport in/out via proton antiport (periplasm)
   Mg2+ [periplasm] + H+ [cytosol] => Mg2+ [cytosol] + H+ [periplasm]
   Genes: KZZ20_RS09610 or KZZ20_RS09435 Closed in the default model.

7. Sodium transport out via proton antiport (cytoplasm to periplasm)
   Na+ [periplasm] + H+ [cytosol] => Na+ [cytosol] + H+ [periplasm]
   Genes: KZZ20_RS09610 or KZZ20_RS09435 Closed in the default model.

8. Potassium transport out via proton antiport (periplasm)
   K+ [periplasm] + H+ [cytosol] => K+ [cytosol] + H+ [periplasm]
   Genes: KZZ20_RS09610 or KZZ20_RS09435 Closed in the default model.

9. Iron (Fe+2) transport out via proton antiport (periplasm)
   Fe2+ [periplasm] + H+ [cytosol] => Fe2+ [cytosol] + H+ [periplasm]
   Genes: KZZ20_RS07335 and KZZ20_07465 Closed in the default model.

10. Zinc (Zn+2) transport via ABC system (periplasm), EC 7.2.2.20
   ATP [cytosol] + H2O [cytosol] + Zn2+ [periplasm] => ADP [cytosol] + H+ [cytosol] + phosphate [cytosol] + Zn2+ [cytosol]
   Genes: KZZ20_RS03605 and KZZ20_RS03595

11. Iron (III) transport via ABC system (periplasm to cytoplasm), EC 7.2.2.7
   ATP [cytosol] + Fe3+ [periplasm] + H2O [cytosol] => ADP [cytosol] + Fe3+ [cytosol] + H+ [cytosol] + phosphate [cytosol]
   Genes: KZZ20_RS04865

12. Presqualene-diphosphate synthase, EC 2.5.1.103
   2 (2E,6E)-farnesyl diphosphate => presqualene diphosphate + diphosphate  (cytosol)
   Genes: hpnC [KZZ20_RS06420]

13. Phosphate transport via ABC system (uptake, periplasm), EC 7.3.2.1
   ATP [cytosol] + H2O [cytosol] + phosphate [periplasm] => ADP [cytosol] + 3 H+ [cytosol] + 2 phosphate [cytosol]
   Genes: KZZ20_RS01640 and KZZ20_RS01635 and KZZ20_RS01630 and KZZ20_RS01625

14. O2 transport via diffusion (periplasm)
   dioxygen [periplasm] <=> dioxygen [cytosol]

15. Manganese Mn2 transport via ABC system periplasm, EC 3.6.3.35
   ATP [cytosol] + H2O [cytosol] + Manganese [periplasm] => ADP [cytosol] + H+ [cytosol] + Manganese [cytosol] + phosphate [cytosol]
   Genes: KZZ20_RS03600 and KZZ20_RS03595

16. Cobalt II transport via ABC system periplasm I
   ATP [cytosol] + H2O [cytosol] + Cobalt [periplasm] => ADP [cytosol] + Cobalt [cytosol] + H+ [cytosol] + phosphate [cytosol]

17. Manganese transport in via permease (no H+)
   Manganese [periplasm] => Manganese [cytosol]

18. Chloride ion transport in via diffusion (periplasm)
   Chloride [periplasm] => Chloride [cytosol]

Genes: KZZ20_RS05185, KZZ20_RS03345, KZZ20_RS07015, KZZ20_RS00745, KZZ20_RS09610, KZZ20_RS09435, KZZ20_RS07335, KZZ20_07465, KZZ20_RS03605, KZZ20_RS03595, KZZ20_RS04865, hpnC, KZZ20_RS01640, KZZ20_RS01635, KZZ20_RS01630, KZZ20_RS01625, KZZ20_RS03600

Subsystem: Inorganic Ion Transport and Metabolism